One subsystem of iSB619_model (bjyurkovich/escher-interactive), a genome-scale metabolic model of an organism or community that the file does not name: 3 reactions and 2 genes.

- N-Acetylneuraminate => Pyruvate + N-Acetyl-D-mannosamine in the cytosol. N-Acetylneuraminate lyase (EC 4.1.3.3), encoded by None [SA_RS01755].
- N-Acetyl-D-mannosamine + ATP => N-Acetyl-D-mannosamine 6-phosphate + ADP + H+ in the cytosol. N-acetyl-D-mannosamine kinase (EC 2.7.1.60), encoded by None [SA_RS04070].
- D-Glucosamine 1-phosphate + Acetyl-CoA => CoA + H+ + N-Acetyl-D-glucosamine 1-phosphate in the cytosol. Glucosamine-1-phosphate N-acetyltransferase (EC 2.3.1.157, 2.3.1.4), encoded by glmU [SA_RS02635].

Genes: None, glmU

Subsystem: Aminosugar Metabolism